Lactobacillus plantarum subsp. plantarum ATCC 14917 = JCM 1149 = CGMCC 1.2437 (Tjmoutinho/Lactobacillus): Pyruvate metabolism
Organism: Lactiplantibacillus plantarum subsp. plantarum ATCC 14917 = JCM 1149 = CGMCC 1.2437
9 reactions and 18 genes.
The model file names no subsystems; reactions are grouped by the subsystem or pathway that their identifiers have in BiGG, VMH, KEGG or MetaCyc, so a group may be only a fragment of its pathway.

1. (R)-Lactate:ferricytochrome-c 2-oxidoreductase (rxn00146_c), EC 1.1.2.4
   2 Cytochrome c3+ + D-Lactate <=> Pyruvate + 2 H+ + 2 Cytochrome c2+  (cytosol)
   Genes: 525338_._16_._peg_._1540 or 525338_._16_._peg_._2243

2. Pyruvate:oxygen 2-oxidoreductase (phosphorylating) (rxn00152_c), EC 1.2.3.3
   O2 + Phosphate + Pyruvate + H+ => CO2 + H2O2 + Acetylphosphate  (cytosol)
   Genes: 525338_._16_._peg_._2010 or 525338_._16_._peg_._2223 or 525338_._16_._peg_._2225 or 525338_._16_._peg_._2617 or 525338_._16_._peg_._2619

3. ATP:pyruvate,water phosphotransferase (rxn00147_c), EC 2.7.9.2
   H2O + ATP + Pyruvate => Phosphate + AMP + Phosphoenolpyruvate + 3 H+  (cytosol)
   Genes: 525338_._16_._peg_._1416

4. (R)-Lactate:NAD+ oxidoreductase (rxn00500_c), EC 1.1.1.28
   NAD + D-Lactate <=> NADH + Pyruvate + H+  (cytosol)
   Genes: (525338_._16_._peg_._1540 or 525338_._16_._peg_._2243) or (525338_._16_._peg_._1540 or 525338_._16_._peg_._2243)

5. (S)-Lactate:ferricytochrome-c 2-oxidoreductase (rxn00145_c), EC 1.1.2.3
   2 Cytochrome c3+ + L-Lactate <=> Pyruvate + 2 H+ + 2 Cytochrome c2+  (cytosol)
   Genes: 525338_._16_._peg_._13 or 525338_._16_._peg_._2435 or 525338_._16_._peg_._609 or 525338_._16_._peg_._900 or 525338_._16_._peg_._947

6. Acetyl-CoA:formate C-acetyltransferase (rxn00157_c), EC 2.3.1.54
   Acetyl-CoA + Formate <=> CoA + Pyruvate  (cytosol)
   Genes: 525338_._16_._peg_._1764 or 525338_._16_._peg_._1765

7. oxaloacetate carboxy-lyase (pyruvate-forming) (rxn00162_c), EC 1.1.1.38, 1.1.1.40, 4.1.1.112
   Oxaloacetate + H+ => CO2 + Pyruvate  (cytosol)
   Genes: 525338_._16_._peg_._1261

8. (S)-malate:NAD+ oxidoreductase (decarboxylating) (rxn00159_c), EC 1.1.1.38, 1.1.1.39
   NAD + L-Malate => NADH + CO2 + Pyruvate  (cytosol)
   Genes: 525338_._16_._peg_._855

9. (S)-Malate:NADP+ oxidoreductase(oxaloacetate-decarboxylating) (rxn00161_c), EC 1.1.1.40
   NADP + L-Malate => NADPH + CO2 + Pyruvate  (cytosol)
   Genes: 525338_._16_._peg_._2438

Genes: 525338_._16_._peg_._2010, 525338_._16_._peg_._2223, 525338_._16_._peg_._2225, 525338_._16_._peg_._2617, 525338_._16_._peg_._2619, 525338_._16_._peg_._1540, 525338_._16_._peg_._2243, 525338_._16_._peg_._1416, 525338_._16_._peg_._1261, 525338_._16_._peg_._13, 525338_._16_._peg_._2435, 525338_._16_._peg_._609, 525338_._16_._peg_._900, 525338_._16_._peg_._947, 525338_._16_._peg_._855, 525338_._16_._peg_._2438, 525338_._16_._peg_._1764, 525338_._16_._peg_._1765